iSDY_1059 (pascalaldo/bigg_models_data): Anaplerotic Reactions
Organism: an organism or community that the file does not name
7 reactions and 8 genes.

reaction | equation | compartment | EC | gene rule | PMID
ICL: Isocitrate lyase | Isocitrate → Glyoxylate + Succinate | cytosol | 4.1.3.1 | SDY_4328 | -
ME1: malic enzyme (NAD) | L-Malate + NAD+ → NADH + CO2 + Pyruvate | cytosol | 1.1.1.38, 1.1.1.39 | maeA | -
ME2: malic enzyme (NADP) | NADP+ + L-Malate → CO2 + Pyruvate + NADPH | cytosol | 1.1.1.40 | SDY_2645 | -
PPA: inorganic diphosphatase | Diphosphate + H2O → 2 Phosphate + H+ | cytosol | 3.6.1.1 | SDY_2943 or SDY_4462 or SDY_2691 | -
PPA2: inorganic triphosphatase | Inorganic triphosphate + H2O → Diphosphate + Phosphate + H+ | cytosol | 3.6.1.25 | SDY_2691 or SDY_2943 | -
PPC: phosphoenolpyruvate carboxylase | Phosphoenolpyruvate + CO2 + H2O → H+ + Phosphate + Oxaloacetate | cytosol | 4.1.1.31 | SDY_3791 | -
PPCK: phosphoenolpyruvate carboxykinase | Oxaloacetate + ATP → Phosphoenolpyruvate + CO2 + ADP | cytosol | 4.1.1.49 | SDY_3673 | -

Genes: SDY_4328, maeA, SDY_2645, SDY_2943, SDY_4462, SDY_2691, SDY_3791, SDY_3673